Arginine and proline metabolism in Enterococcus faecalis RMC65
Subsystem of AGORA2 Enterococcus faecalis RMC65, a genome-scale metabolic model of Enterococcus faecalis RMC65, version 2.01. It holds 15 reactions and 19 genes.

1. 5-deoxyadenosine nuclosidase (5DOAN)
   5-Deoxyadenosine + H2O => 5-deoxyribose + Adenine  (cytosol)

2. Adenosylmethionine Decarboxylase (ADMDC), EC 4.1.1.50
   S-Adenosyl-L-methionine + H+ => S-Adenosylmethioninamine + CO2  (cytosol)

3. Agmantine deiminase (AGMD), EC 3.5.3.12
   agmatinium(2+) + H2O => N-Carbamoylputrescine + Ammonium  (cytosol)
   Genes: WOM_RS06030

4. Arginine deiminase (ARGDA), EC 3.5.3.6
   L-arginine + H2O => L-citrulline + Ammonium  (cytosol)
   Genes: WOM_RS04095

5. Carbamate kinase (CBMKr), EC 2.7.2.2
   ATP + CO2 + Ammonium <=> ADP + Carbamoyl phosphate + 2 H+  (cytosol)
   Genes: WOM_RS13930 or WOM_RS05050 or WOM_RS04105 or WOM_RS06035

6. L-Erythro-4-Hydroxyglutamate:2-Oxoglutarate Aminotransferase (EHGLAT), EC 2.6.1.1
   2-Oxoglutarate + erythro-4-hydroxy-L-glutamate(1-) => 4-hydroxy-2-oxoglutarate(2-) + L-glutamate  (cytosol)
   Genes: WOM_RS07090 or WOM_RS13190 or WOM_RS04150

7. 2-dehydro-3-deoxy-phosphogluconate aldolase (DDPGA), EC 4.1.2.14
   4-hydroxy-2-oxoglutarate(2-) <=> glyoxylate + Pyruvate  (cytosol)
   Genes: (WOM_RS05225 or WOM_RS16755) and (WOM_RS05225 or WOM_RS16755)

8. glutamate 5-kinase (GLU5K), EC 2.7.2.11
   ATP + L-glutamate => ADP + L-Glutamate 5-phosphate  (cytosol)
   Genes: 1169308.3.78.peg

9. Glutamate-5-semialdehyde dehydrogenase, reversible (G5SDr), EC 1.2.1.41
   L-Glutamate 5-phosphate + H+ + NADPH <=> L-Glutamate 5-semialdehyde + NADP+ + phosphate  (cytosol)
   Genes: 1169308.3.77.peg

10. ornithine transacetylase (ORNTAC), EC 2.3.1.35
   N(2)-acetyl-L-ornithine + L-glutamate <=> N-acetyl-L-glutamate(2-) + Ornithine  (cytosol)
   Genes: 1169308.3.2086_17.peg or 1169308.3.2688_17.peg

11. ornithine cyclodeaminase (ORNCD), EC 4.3.1.12
   Ornithine => Ammonium + L-proline  (cytosol)
   Genes: 1169308.3.155.peg

12. L-ProlineNADP+ 5-oxidoreductase (P5CRyr), EC 1.5.1.2
   NADP+ + L-proline <=> 1-Pyrroline-5-carboxylate + 2 H+ + NADPH  (cytosol)
   Genes: WOM_RS07425 or WOM_RS13435

13. L-ProlineNAD+ 5-Oxidoreductase (PRO1x), EC 1.5.1.2, 1.5.99.8
   NAD+ + L-proline => 1-Pyrroline-5-carboxylate + 2 H+ + NADH  (cytosol)
   Genes: WOM_RS13435 or WOM_RS07425

14. ornithine transaminase (ORNTA), EC 2.6.1.13
   2-Oxoglutarate + Ornithine => L-Glutamate 5-semialdehyde + L-glutamate  (cytosol)

15. methylthioadenosine nucleosidase (MTAN), EC 3.2.2.16
   5-Methylthioadenosine + H2O => 5-Methylthio-D-ribose + Adenine  (cytosol)
   Genes: WOM_RS14475 and WOM_RS14475